Inorganic Ion Transport and Metabolism in an organism or community that the file does not name
Subsystem of bin27.mdl (vicru93/Community-scale-metabolic-modelling-in-AD), a genome-scale metabolic model of an organism or community that the file does not name. It holds 9 reactions and 16 genes.
The model file names no subsystems; reactions are grouped by the subsystem or pathway that their identifiers have in BiGG, VMH, KEGG or MetaCyc, so a group may be only a fragment of its pathway.

1. phosphate-transporting ATPase (rxn05145_c0), EC 3.6.3.27, 7.3.2.1
   H2O [cytosol] + ATP [cytosol] + Phosphate [extracellular space] => ADP [cytosol] + 2 Phosphate [cytosol] + H+ [cytosol]
   Genes: (bin27_SPAdes_re-assembly_contigs.fa_assembly.RAST.CDS.387 and bin27_SPAdes_re-assembly_contigs.fa_assembly.RAST.CDS.389 and bin27_SPAdes_re-assembly_contigs.fa_assembly.RAST.CDS.389_mRNA and bin27_SPAdes_re-assembly_contigs.fa_assembly.RAST.CDS.387_mRNA and bin27_SPAdes_re-assembly_contigs.fa_assembly.RAST.CDS.388 and bin27_SPAdes_re-assembly_contigs.fa_assembly.RAST.CDS.386 and bin27_SPAdes_re-assembly_contigs.fa_assembly.RAST.CDS.388_mRNA and bin27_SPAdes_re-assembly_contigs.fa_assembly.RAST.CDS.386_mRNA) or (bin27_SPAdes_re-assembly_contigs.fa_assembly.RAST.CDS.1652 and bin27_SPAdes_re-assembly_contigs.fa_assembly.RAST.CDS.1629_mRNA and bin27_SPAdes_re-assembly_contigs.fa_assembly.RAST.CDS.1652_mRNA and bin27_SPAdes_re-assembly_contigs.fa_assembly.RAST.CDS.1629)

2. Copper-transporting ATPase (rxn05528_c0), EC 3.6.3.-, 3.6.3.4
   H2O [cytosol] + ATP [cytosol] + Cu2+ [cytosol] => ADP [cytosol] + Phosphate [cytosol] + Cu2+ [extracellular space] + H+ [cytosol]
   Genes: bin27_SPAdes_re-assembly_contigs.fa_assembly.RAST.CDS.1034 and bin27_SPAdes_re-assembly_contigs.fa_assembly.RAST.CDS.1473

3. cobalt (Co+2) transport via diffusion (extracellular to periplasm) (rxn08241_c0)
   Co2+ [cytosol] <=> Co2+ [extracellular space]
   Genes: bin27_SPAdes_re-assembly_contigs.fa_assembly.RAST.CDS.1098 and bin27_SPAdes_re-assembly_contigs.fa_assembly.RAST.CDS.1098_mRNA

4. Mercury (Hg+2) ABC transporter (periplasm) (rxn08715_c0)
   H2O [cytosol] + ATP [cytosol] + Hg2+ [cytosol] => ADP [cytosol] + Phosphate [cytosol] + H+ [cytosol] + Hg2+ [extracellular space]
   Genes: bin27_SPAdes_re-assembly_contigs.fa_assembly.RAST.CDS.1034 and bin27_SPAdes_re-assembly_contigs.fa_assembly.RAST.CDS.1473

5. O2 transport via diffusion (rxn05468_c0)
   O2 [extracellular space] => O2 [cytosol]

6. enterobactin Fe(III) binding (spontaneous) (rxn08502_e0)
   Enterobactin + fe3 <=> Fe-enterochlin  (extracellular space)

7. calcium transport in/out via proton antiporter (rxn05514_c0), EC 2.A.19.-.-
   Ca2+ [extracellular space] + H+ [cytosol] => Ca2+ [cytosol] + H+ [extracellular space]

8. potassium transport out via proton antiport (rxn05596_c0), EC 2.A.37.-.-
   H+ [cytosol] + K+ [extracellular space] => H+ [extracellular space] + K+ [cytosol]

9. Chloride/proton antiport (rxn08233_c0)
   H+ [cytosol] + 2 Cl- [extracellular space] => H+ [extracellular space] + 2 Cl- [cytosol]